Citrate cycle (TCA cycle) in an organism or community that the file does not name
Subsystem of AAA278O22 (joshamilton/Hamilton_acI_2017), a genome-scale metabolic model of an organism or community that the file does not name. It holds 4 reactions and 4 genes.
The model file names no subsystems; reactions are grouped by the subsystem or pathway that their identifiers have in BiGG, VMH, KEGG or MetaCyc, so a group may be only a fragment of its pathway.

reaction | equation | compartment | EC | gene rule | PMID
Citrate oxaloacetate-lyase ((pro-3S)-CH2COO- -> acetyl-CoA) | Oxaloacetate => Citrate | cytosol | 2.3.3.1, 2.3.3.16, 2.3.3.3 | AAA278O22_CDS_1717 | -
Succinate:CoA ligase (ADP-forming) | Succinate <=> Succinyl-CoA | cytosol | 6.2.1.5 | AAA278O22_CDS_2359 and AAA278O22_CDS_2350 | -
2-Oxoglutarate:Thiamin diphosphate 2-oxidoreductase(decarboxylating | 2-Oxoglutarate + TPP => 3-Carboxy-1-hydroxypropyl-ThPP | cytosol | 1.2.4.2 | AAA278O22_CDS_1325 | -
3-Carboxy-1-hydroxypropyl-ThPP:lipoamde | Lipoamide + 3-Carboxy-1-hydroxypropyl-ThPP <=> TPP + S-Succinyldihydrolipoamide | cytosol | 1.2.4.2 | AAA278O22_CDS_1325 | -

Genes: AAA278O22_CDS_1325, AAA278O22_CDS_1717, AAA278O22_CDS_2359, AAA278O22_CDS_2350